One subsystem of iGC535_Benzene (cristalzucsd/Nitrosomonaseuropaea), a genome-scale metabolic model of an organism or community that the file does not name: 15 reactions and 10 genes.
The model file names no subsystems; reactions are grouped by the subsystem or pathway that their identifiers have in BiGG, VMH, KEGG or MetaCyc, so a group may be only a fragment of its pathway.

- H+ + 2 Pyruvate → (S)-2-Acetolactate + CO2 in the cytosol. Acetolactate synthase (EC 2.2.1.6), encoded by ALW85_RS06895 and ALW85_RS06900.
- (R)-2,3-Dihydroxy-3-methylbutanoate + Nicotinamide adenine dinucleotide phosphate ⇌ (S)-2-Acetolactate + H+ + Nicotinamide adenine dinucleotide phosphate - reduced in the cytosol. Ketol-acid reductoisomerase (2,3-dihydroxy-3-methylbutanoate) (EC 1.1.1.383, 1.1.1.86), encoded by ALW85_RS06890.
- (R)-2,3-Dihydroxy-3-methylbutanoate → 3-Methyl-2-oxobutanoate + H2O in the cytosol. Dihydroxy-acid dehydratase (2,3-dihydroxy-3-methylbutanoate) (EC 4.2.1.9), encoded by ALW85_RS00570.
- 3-Methyl-2-oxobutanoate + Acetyl-CoA + H2O → 3-Carboxy-3-hydroxy-4-methylpentanoate + Coenzyme A + H+ in the cytosol. 2-isopropylmalate synthase (EC 2.3.3.13), encoded by ALW85_RS06875.
- 2-Isopropylmaleate + H2O ⇌ 3-Carboxy-3-hydroxy-4-methylpentanoate in the cytosol. 2-isopropylmalate hydratase (EC 4.2.1.33), encoded by (ALW85_RS03580 and ALW85_RS03590) or ALW85_RS03595.
- 2-Oxoglutarate + L-Valine ⇌ 3-Methyl-2-oxobutanoate + L-Glutamate in the cytosol. Valine transaminase (EC 2.6.1.42, 2.6.1.6), encoded by ALW85_RS09855.
- 2-Oxoglutarate + L-Isoleucine ⇌ (S)-3-Methyl-2-oxopentanoate + L-Glutamate in the cytosol. Isoleucine transaminase (EC 2.6.1.42), encoded by ALW85_RS09855.
- 4-Methyl-2-oxopentanoate + L-Glutamate → 2-Oxoglutarate + L-Leucine in the cytosol. Leucine transaminase (irreversible) (EC 2.6.1.42, 2.6.1.6, 2.6.1.67), encoded by ALW85_RS09855.
- 3-Carboxy-2-hydroxy-4-methylpentanoate + Nicotinamide adenine dinucleotide → 3-Carboxy-4-methyl-2-oxopentanoate + H+ + Nicotinamide adenine dinucleotide - reduced in the cytosol. 3-isopropylmalate dehydrogenase (EC 1.1.1.85), encoded by ALW85_RS03595.
- 3-Carboxy-4-methyl-2-oxopentanoate + H+ → 4-Methyl-2-oxopentanoate + CO2 in the cytosol. 2-Oxo-4-methyl-3-carboxypentanoate decarboxylation (EC 1.1.1.85), encoded by ALW85_RS03595.
- 3-Carboxy-2-hydroxy-4-methylpentanoate ⇌ 2-Isopropylmaleate + H2O in the cytosol. 3-isopropylmalate dehydratase (EC 4.2.1.33), encoded by (ALW85_RS03580 and ALW85_RS03590) or ALW85_RS03595.
- L-Threonine → 2-Oxobutanoate + Ammonium in the cytosol. L-threonine deaminase (EC 4.3.1.19), encoded by ALW85_RS03660.
- 2-Oxobutanoate + H+ + Pyruvate → (S)-2-Aceto-2-hydroxybutanoate + CO2 in the cytosol. 2-aceto-2-hydroxybutanoate synthase (EC 2.2.1.6), encoded by ALW85_RS06895 and ALW85_RS06900.
- (S)-2-Aceto-2-hydroxybutanoate + H+ + Nicotinamide adenine dinucleotide phosphate - reduced ⇌ (R)-2,3-Dihydroxy-3-methylpentanoate + Nicotinamide adenine dinucleotide phosphate in the cytosol. Ketol-acid reductoisomerase (2-Acetolactate) (EC 1.1.1.86), encoded by ALW85_RS06890.
- (R)-2,3-Dihydroxy-3-methylpentanoate → (S)-3-Methyl-2-oxopentanoate + H2O in the cytosol. Dihydroxy-acid dehydratase (2,3-dihydroxy-3-methylpentanoate) (EC 4.2.1.9), encoded by ALW85_RS00570.

Subsystem: Valine, leucine, and isoleucine metabolism